Metabolic pathways - Candidatus Nitrosomarinus catalinensis (part 2 of 4)
KEGG pathway nct01100
Organism: Candidatus Nitrosomarinus catalinensis (Prokaryotes > Archaea > Nitrososphaerota > Nitrosomarinus)
Projected from a reference pathway through KEGG orthologs, so not all of it need apply to this organism.

## Reductive pentose phosphate cycle (Calvin cycle) (module M00165, partly present)
13. From the product of step 11: D-Xylulose 5-phosphate <=> D-Ribulose 5-phosphate. Reaction R01529. No gene is listed for this step.
14. D-Ribulose 5-phosphate <=> D-Ribulose 1,5-bisphosphate. Reaction R01523. No gene is listed for this step.

## Citrate cycle (TCA cycle, Krebs cycle) (module M00009, partly present)
1. Acetyl-CoA + Oxaloacetate <=> Citrate. Reaction R00351 (gltA), as in step 1 of module M00010.
2. Citrate <=> Isocitrate. Reaction R01325 (hacA_1), as in step 2 of module M00010. Then: Reaction R01900 (hacA_1), as in step 2 of module M00010. Alternatively: Reaction R01324 (hacA_1), as in step 2 of module M00010.
3. Isocitrate <=> 2-Oxoglutarate. Reaction R00709 (aksF), as in step 3 of module M00010.
4. 2-Oxoglutarate + Enzyme N6-(lipoyl)lysine => [Dihydrolipoyllysine-residue succinyltransferase] S-succinyldihydrolipoyllysine. Reaction R00621 then R03316 or R01700. No gene is listed for this step.
5. [Dihydrolipoyllysine-residue succinyltransferase] S-succinyldihydrolipoyllysine => Succinyl-CoA + Enzyme N6-(dihydrolipoyl)lysine. Reaction R02570. No gene is listed for this step.
6. Enzyme N6-(dihydrolipoyl)lysine <=> Enzyme N6-(lipoyl)lysine. Reaction R07618. No gene is listed for this step.
  Alternative to steps 4-5: 2-Oxoglutarate <=> Succinyl-CoA. 2 Reduced ferredoxin + Succinyl-CoA + CO2 + 2 H+ <=> 2 Oxidized ferredoxin + 2-Oxoglutarate + CoA (R01197, EC 1.2.7.11, 1.2.7.3). Catalysed by 2-oxoglutarate/2-oxoacid ferredoxin oxidoreductase subunit alpha: korA (NMSP_1312); 2-oxoglutarate/2-oxoacid ferredoxin oxidoreductase subunit beta: korB (NMSP_1311).
7. Succinyl-CoA <=> Succinate. ATP + Succinate + CoA <=> ADP + Orthophosphate + Succinyl-CoA (R00405, EC 6.2.1.5). Catalysed by succinyl-CoA synthetase alpha subunit: sucD_1 (NMSP_0498); succinyl-CoA synthetase beta subunit: NMSP_0499.
8. Succinate <=> Fumarate. Quinone + Succinate <=> Hydroquinone + Fumarate (R02164, EC 1.3.5.1). Catalysed by succinate dehydrogenase flavoprotein subunit: nadB (NMSP_1454); succinate dehydrogenase iron-sulfur subunit: NMSP_1451; succinate dehydrogenase membrane anchor subunit: NMSP_1452.
9. Fumarate <=> (S)-Malate. Reaction R01082. No gene is listed for this step.
10. (S)-Malate <=> Oxaloacetate. (S)-Malate + NAD+ <=> Oxaloacetate + NADH + H+ (R00342, EC 1.1.1.37). Catalysed by malate dehydrogenase: mdh (NMSP_1364).

## Histidine biosynthesis, PRPP => histidine (module M00026, partly present)
1. 5-Phospho-alpha-D-ribose 1-diphosphate <=> 1-(5-Phospho-D-ribosyl)-ATP. 1-(5-Phospho-D-ribosyl)-ATP + Diphosphate <=> ATP + 5-Phospho-alpha-D-ribose 1-diphosphate (R01071, EC 2.4.2.17). Catalysed by ATP phosphoribosyltransferase: hisG (NMSP_0201).
2. 1-(5-Phospho-D-ribosyl)-ATP <=> Phosphoribosyl-AMP. Reaction R04035. No gene is listed for this step.
3. Phosphoribosyl-AMP <=> 5-(5-Phospho-D-ribosylaminoformimino)-1-(5-phosphoribosyl)-imidazole-4-carboxamide. Phosphoribosyl-AMP + H2O <=> 5-(5-Phospho-D-ribosylaminoformimino)-1-(5-phosphoribosyl)-imidazole-4-carboxamide (R04037, EC 3.5.4.19). Catalysed by phosphoribosyl-AMP cyclohydrolase: hisI (NMSP_0209).
4. 5-(5-Phospho-D-ribosylaminoformimino)-1-(5-phosphoribosyl)-imidazole-4-carboxamide <=> N-(5'-Phospho-D-1'-ribulosylformimino)-5-amino-1-(5''-phospho-D-ribosyl)-4-imidazolecarboxamide (R04640, EC 5.3.1.16). Catalysed by phosphoribosylformimino-5-aminoimidazole carboxamide ribotide isomerase: hisF_1 (NMSP_0207).
5. N-(5'-Phospho-D-1'-ribulosylformimino)-5-amino-1-(5''-phospho-D-ribosyl)-4-imidazolecarboxamide <=> D-erythro-1-(Imidazol-4-yl)glycerol 3-phosphate. N-(5'-Phospho-D-1'-ribulosylformimino)-5-amino-1-(5''-phospho-D-ribosyl)-4-imidazolecarboxamide + L-Glutamine <=> D-erythro-1-(Imidazol-4-yl)glycerol 3-phosphate + 1-(5'-Phosphoribosyl)-5-amino-4-imidazolecarboxamide + L-Glutamate (R04558, EC 4.3.2.10). Catalysed by imidazole glycerol-phosphate synthase subunit HisF: hisF_2 (NMSP_0208); imidazole glycerol-phosphate synthase subunit HisH: NMSP_0206.
6. D-erythro-1-(Imidazol-4-yl)glycerol 3-phosphate <=> 3-(Imidazol-4-yl)-2-oxopropyl phosphate. D-erythro-1-(Imidazol-4-yl)glycerol 3-phosphate <=> 3-(Imidazol-4-yl)-2-oxopropyl phosphate + H2O (R03457, EC 4.2.1.19). Catalysed by imidazoleglycerol-phosphate dehydratase: NMSP_0205.
7. 3-(Imidazol-4-yl)-2-oxopropyl phosphate <=> L-Histidinol phosphate. L-Histidinol phosphate + 2-Oxoglutarate <=> 3-(Imidazol-4-yl)-2-oxopropyl phosphate + L-Glutamate (R03243, EC 2.6.1.9). Catalysed by histidinol-phosphate aminotransferase: dapL (NMSP_0203).
8. L-Histidinol phosphate <=> L-Histidinol. Reaction R03013. No gene is listed for this step.
9. L-Histidinol <=> L-Histidinal. L-Histidinol + NAD+ <=> L-Histidinal + NADH + H+ (R03012, EC 1.1.1.23). Catalysed by histidinol dehydrogenase: NMSP_0202.
10. L-Histidinal <=> L-Histidine. L-Histidinal + H2O + NAD+ <=> L-Histidine + NADH + H+ (R01163, EC 1.1.1.23). Catalysed by histidinol dehydrogenase: NMSP_0202.

## Deoxyribonucleotide biosynthesis, ADP/GDP/CDP/UDP => dATP/dGTP/dCTP/dUTP (module M00053, partly present)
1. ADP <=> dADP. dADP + Thioredoxin disulfide + H2O <=> Thioredoxin + ADP (R02017, EC 1.17.4.1). Catalysed by ribonucleoside-diphosphate reductase alpha chain: NMSP_1570.
2. dADP <=> dATP. ATP + dADP <=> ADP + dATP (R01137, EC 2.7.4.6). Catalysed by nucleoside-diphosphate kinase: ndk.
3. New starting compound: GDP <=> dGDP. dGDP + Thioredoxin disulfide + H2O <=> GDP + Thioredoxin (R02019, EC 1.17.4.1). Catalysed by ribonucleoside-diphosphate reductase alpha chain: NMSP_1570.
4. dGDP <=> dGTP. ATP + dGDP <=> ADP + dGTP (R01857, EC 2.7.4.6). Catalysed by nucleoside-diphosphate kinase: ndk.
5. New starting compound: CDP <=> dCDP. dCDP + Thioredoxin disulfide + H2O <=> Thioredoxin + CDP (R02024, EC 1.17.4.1). Catalysed by ribonucleoside-diphosphate reductase alpha chain: NMSP_1570.
6. dCDP <=> dCTP. ATP + dCDP <=> ADP + dCTP (R02326, EC 2.7.4.6). Catalysed by nucleoside-diphosphate kinase: ndk.
7. New starting compound: UDP <=> dUDP. dUDP + Thioredoxin disulfide + H2O <=> Thioredoxin + UDP (R02018, EC 1.17.4.1). Catalysed by ribonucleoside-diphosphate reductase alpha chain: NMSP_1570.
8. dUDP <=> dUTP. ATP + dUDP <=> ADP + dUTP (R02331, EC 2.7.4.6). Catalysed by nucleoside-diphosphate kinase: ndk.

## Reductive citrate cycle (Arnon-Buchanan cycle) (module M00173, partly present)
1. Acetyl-CoA <=> Pyruvate. 2 Reduced ferredoxin + Acetyl-CoA + CO2 + 2 H+ <=> 2 Oxidized ferredoxin + Pyruvate + CoA (R01196, EC 1.2.7.11). Catalysed by 2-oxoglutarate/2-oxoacid ferredoxin oxidoreductase subunit alpha: korA; 2-oxoglutarate/2-oxoacid ferredoxin oxidoreductase subunit beta: korB.
2. Pyruvate <=> Phosphoenolpyruvate. ATP + Pyruvate + Orthophosphate <=> AMP + Phosphoenolpyruvate + Diphosphate (R00206, EC 2.7.9.1). Catalysed by pyruvate, orthophosphate dikinase: ppsA (NMSP_0971).
3. Phosphoenolpyruvate <=> Oxaloacetate. Reaction R00345. No gene is listed for this step.
4. Oxaloacetate <=> (S)-Malate. Reaction R00342 (mdh), as in step 10 of module M00009.
5. (S)-Malate <=> Fumarate. Reaction R01082. No gene is listed for this step.
6. Fumarate <=> Succinate. Reaction R02164 (nadB, NMSP_1451, NMSP_1452), as in step 8 of module M00009.
7. Succinate <=> Succinyl-CoA. Reaction R00405 (sucD_1, NMSP_0499), as in step 7 of module M00009.
8. Succinyl-CoA <=> 2-Oxoglutarate. Reaction R01197 (korA, korB), as in the alternative to steps 4-5 of module M00009.
9. 2-Oxoglutarate <=> Isocitrate. Reaction R00267. No gene is listed for this step.
10. Isocitrate <=> cis-Aconitate. Reaction R01900 (hacA_1), as in step 2 of module M00010.
11. cis-Aconitate <=> Citrate. Reaction R01325 (hacA_1), as in step 2 of module M00010.
12. Citrate <=> (3S)-Citryl-CoA. Reaction R01322. No gene is listed for this step.
13. (3S)-Citryl-CoA <=> Oxaloacetate + Acetyl-CoA. Reaction R00354. No gene is listed for this step.

## Siroheme biosynthesis, glutamyl-tRNA => siroheme (module M00846, partly present)
1. L-Glutamyl-tRNA(Glu) <=> (S)-4-Amino-5-oxopentanoate. L-Glutamyl-tRNA(Glu) + NADPH + H+ <=> (S)-4-Amino-5-oxopentanoate + tRNA(Glu) + NADP+ (R04109, EC 1.2.1.70). Catalysed by glutamyl-tRNA reductase: hemA_1 (NMSP_1164), hemA_2 (NMSP_1445).
2. (S)-4-Amino-5-oxopentanoate <=> 5-Aminolevulinate. 5-Aminolevulinate <=> (S)-4-Amino-5-oxopentanoate (R02272, EC 5.4.3.8). Catalysed by glutamate-1-semialdehyde 2,1-aminomutase: hemL_2 (NMSP_0615), hemL_4 (NMSP_1186).
3. 5-Aminolevulinate <=> Porphobilinogen. 2 5-Aminolevulinate <=> Porphobilinogen + 2 H2O (R00036, EC 4.2.1.24). Catalysed by porphobilinogen synthase: NMSP_1165.
4. Porphobilinogen <=> Hydroxymethylbilane. 4 Porphobilinogen + H2O <=> Hydroxymethylbilane + 4 Ammonia (R00084, EC 2.5.1.61). Catalysed by hydroxymethylbilane synthase: NMSP_1185.
5. Hydroxymethylbilane <=> Uroporphyrinogen III. Hydroxymethylbilane <=> Uroporphyrinogen III + H2O (R03165, EC 4.2.1.75). Catalysed by uroporphyrinogen-III synthase: NMSP_1183.
6. Uroporphyrinogen III <=> Precorrin 2. Reaction R03194 (cobA_2), as in step 1 of module M00924.
7. Precorrin 2 <=> Sirohydrochlorin. Reaction R03947 (NMSP_1163), as in step 2 of module M00924.
8. Sirohydrochlorin <=> Siroheme. Reaction R02864. No gene is listed for this step.

## Coenzyme A biosynthesis, archaea, 2-oxoisovalerate => 4-phosphopantoate => CoA (module M00914, partly present)
1. 3-Methyl-2-oxobutanoic acid <=> 2-Dehydropantoate. 5,10-Methylenetetrahydrofolate + 3-Methyl-2-oxobutanoic acid + H2O <=> Tetrahydrofolate + 2-Dehydropantoate (R01226, EC 2.1.2.11). Catalysed by 3-methyl-2-oxobutanoate hydroxymethyltransferase: NMSP_1636.
2. 2-Dehydropantoate <=> (R)-Pantoate. Reaction R02472. No gene is listed for this step.
3. (R)-Pantoate <=> (R)-4-Phosphopantoate. ATP + (R)-Pantoate <=> ADP + (R)-4-Phosphopantoate (R09378, EC 2.7.1.169). Catalysed by pantoate kinase: NMSP_1634.
4. (R)-4-Phosphopantoate <=> D-4'-Phosphopantothenate. ATP + (R)-4-Phosphopantoate + beta-Alanine <=> AMP + Diphosphate + D-4'-Phosphopantothenate (R09379, EC 6.3.2.36). Catalysed by 4-phosphopantoate---beta-alanine ligase: NMSP_1635.
5. D-4'-Phosphopantothenate <=> (R)-4'-Phosphopantothenoyl-L-cysteine. CTP + D-4'-Phosphopantothenate + L-Cysteine <=> CMP + Diphosphate + (R)-4'-Phosphopantothenoyl-L-cysteine (R04231, EC 6.3.2.5). Catalysed by phosphopantothenoylcysteine decarboxylase / phosphopantothenate---cysteine ligase: NMSP_1637.
6. (R)-4'-Phosphopantothenoyl-L-cysteine <=> Pantetheine 4'-phosphate. (R)-4'-Phosphopantothenoyl-L-cysteine <=> Pantetheine 4'-phosphate + CO2 (R03269, EC 4.1.1.36). Catalysed by phosphopantothenoylcysteine decarboxylase / phosphopantothenate---cysteine ligase: NMSP_1637.
7. Pantetheine 4'-phosphate <=> Dephospho-CoA. ATP + Pantetheine 4'-phosphate <=> Diphosphate + Dephospho-CoA (R03035, EC 2.7.7.3). Catalysed by pantetheine-phosphate adenylyltransferase: coaD (NMSP_0269).
8. Dephospho-CoA <=> CoA. GTP + Dephospho-CoA <=> GDP + CoA (R12608, EC 2.7.1.237). Catalysed by GTP-dependent dephospho-CoA kinase: NMSP_0442.

## PreQ1 biosynthesis, GTP => 7-Aminomethyl-7-deazaguanine (module M00988, partly present)
1. GTP <=> Formamidopyrimidine nucleoside triphosphate. GTP + H2O <=> Formamidopyrimidine nucleoside triphosphate (R00428, EC 3.5.4.16). Catalysed by GTP cyclohydrolase IA: NMSP_0040.
2. Formamidopyrimidine nucleoside triphosphate <=> 2,5-Diaminopyrimidine nucleoside triphosphate. Formamidopyrimidine nucleoside triphosphate + H2O <=> 2,5-Diaminopyrimidine nucleoside triphosphate + Formate (R05046, EC 3.5.4.16). Catalysed by GTP cyclohydrolase IA: NMSP_0040.
3. 2,5-Diaminopyrimidine nucleoside triphosphate <=> 2,5-Diamino-6-(5'-triphosphoryl-3',4'-trihydroxy-2'-oxopentyl)-amino-4-oxopyrimidine (R05048, EC 3.5.4.16). Catalysed by GTP cyclohydrolase IA: NMSP_0040.
4. 2,5-Diamino-6-(5'-triphosphoryl-3',4'-trihydroxy-2'-oxopentyl)-amino-4-oxopyrimidine <=> 7,8-Dihydroneopterin 3'-triphosphate. 7,8-Dihydroneopterin 3'-triphosphate + H2O <=> 2,5-Diamino-6-(5'-triphosphoryl-3',4'-trihydroxy-2'-oxopentyl)-amino-4-oxopyrimidine (R04639, EC 3.5.4.16). Catalysed by GTP cyclohydrolase IA: NMSP_0040.
5. 7,8-Dihydroneopterin 3'-triphosphate <=> 6-Carboxy-5,6,7,8-tetrahydropterin. 7,8-Dihydroneopterin 3'-triphosphate + H2O <=> 6-Carboxy-5,6,7,8-tetrahydropterin + Acetaldehyde + Triphosphate (R09959, EC 4.1.2.50). Catalysed by 6-pyruvoyltetrahydropterin/6-carboxytetrahydropterin synthase: NMSP_0291.
6. 6-Carboxy-5,6,7,8-tetrahydropterin <=> 7-Carboxy-7-carbaguanine. 6-Carboxy-5,6,7,8-tetrahydropterin <=> 7-Carboxy-7-carbaguanine + Ammonia (R10002, EC 4.3.99.3). Catalysed by 7-carboxy-7-deazaguanine synthase: NMSP_0039.
7. 7-Carboxy-7-carbaguanine <=> 7-Cyano-7-carbaguanine. 2 ATP + Ammonia + 7-Carboxy-7-carbaguanine <=> 2 AMP + 2 Diphosphate + 7-Cyano-7-carbaguanine (R09978, EC 6.3.4.20). Catalysed by 7-cyano-7-deazaguanine synthase: NMSP_0042.
8. 7-Cyano-7-carbaguanine <=> 7-Aminomethyl-7-carbaguanine. Reaction R07605. No gene is listed for this step.

## Pentose phosphate pathway (Pentose phosphate cycle) (module M00004, partly present)
1. beta-D-Glucose 6-phosphate <=> D-Glucono-1,5-lactone 6-phosphate. Reaction R02736 or R10907. No gene is listed for this step.
2. D-Glucono-1,5-lactone 6-phosphate <=> 6-Phospho-D-gluconate. Reaction R02035. No gene is listed for this step.
3. 6-Phospho-D-gluconate <=> D-Ribulose 5-phosphate. Reaction R01528 or R10221. No gene is listed for this step.
4. D-Ribulose 5-phosphate <=> D-Xylulose 5-phosphate. Reaction R01529. No gene is listed for this step.
5. From the product of step 3: D-Ribulose 5-phosphate <=> D-Ribose 5-phosphate. Reaction R01056 (rpiA), as in step 12 of module M00165.
6. D-Ribose 5-phosphate + D-Xylulose 5-phosphate <=> Sedoheptulose 7-phosphate + D-Glyceraldehyde 3-phosphate. Reaction R01641 (NMSP_1409, NMSP_1410), as in step 11 of module M00165.
7. Sedoheptulose 7-phosphate + D-Glyceraldehyde 3-phosphate <=> D-Erythrose 4-phosphate + D-Fructose 6-phosphate. Reaction R08575 (tal), as in step 9 of module M00165.
8. D-Erythrose 4-phosphate + D-Xylulose 5-phosphate <=> D-Fructose 6-phosphate + D-Glyceraldehyde 3-phosphate. Reaction R01067 (NMSP_1409, NMSP_1410), as in step 7 of module M00165.
9. D-Fructose 6-phosphate <=> alpha-D-Glucose 6-phosphate. alpha-D-Glucose 6-phosphate <=> D-Fructose 6-phosphate (R13199, EC 5.3.1.9). Catalysed by glucose/mannose-6-phosphate isomerase: NMSP_0159.
10. alpha-D-Glucose 6-phosphate <=> beta-D-Glucose 6-phosphate (R02739, EC 5.3.1.9). Catalysed by glucose/mannose-6-phosphate isomerase: NMSP_0159.

## NAD biosynthesis, aspartate => quinolinate => NAD (module M00115, partly present)
1. L-Aspartate <=> Iminoaspartate. L-Aspartate + NAD+ <=> Iminoaspartate + NADH + H+ (R07410, EC 1.4.1.21). Catalysed by aspartate dehydrogenase: nadX (NMSP_0435). Alternatively: L-Aspartate + NADP+ <=> Iminoaspartate + NADPH + H+ (R07407, EC 1.4.1.21). Catalysed by aspartate dehydrogenase: nadX.
2. Iminoaspartate <=> Quinolinate. Quinolinate + 2 H2O + Orthophosphate <=> Iminoaspartate + Glycerone phosphate (R04292, EC 2.5.1.72). Catalysed by quinolinate synthase: nadA (NMSP_0436).
3. Quinolinate <=> Nicotinate D-ribonucleotide. Nicotinate D-ribonucleotide + Diphosphate + CO2 <=> Quinolinate + 5-Phospho-alpha-D-ribose 1-diphosphate (R03348, EC 2.4.2.19). Catalysed by nicotinate-nucleotide pyrophosphorylase (carboxylating): NMSP_0438.
4. Nicotinate D-ribonucleotide <=> Deamino-NAD+. ATP + Nicotinate D-ribonucleotide <=> Diphosphate + Deamino-NAD+ (R03005, EC 2.7.7.1). Catalysed by nicotinamide-nucleotide adenylyltransferase: NMSP_1650.
5. Deamino-NAD+ <=> NAD+. ATP + Deamino-NAD+ + Ammonia <=> AMP + Diphosphate + NAD+ (R00189, EC 6.3.1.5). Catalysed by NAD+ synthase: nadE (NMSP_0654).

## Cobalamin biosynthesis, cobyrinate a,c-diamide => cobalamin (module M00122, partly present)
1. Cob(II)yrinate a,c diamide <=> Adenosyl cobyrinate a,c diamide. 2 ATP + 2 Cob(II)yrinate a,c diamide + [Reduced NADPH---hemoprotein reductase] <=> 2 Triphosphate + 2 Adenosyl cobyrinate a,c diamide + [Oxidized NADPH---hemoprotein reductase] (R12184, EC 2.5.1.17). Catalysed by cob(I)alamin adenosyltransferase: NMSP_0825; cob(I)alamin adenosyltransferase: NMSP_0081.
2. Adenosyl cobyrinate a,c diamide <=> Adenosyl cobyrinate hexaamide. Adenosyl cobyrinate a,c diamide + 4 L-Glutamine + 4 ATP + 4 H2O <=> Adenosyl cobyrinate hexaamide + 4 L-Glutamate + 4 Orthophosphate + 4 ADP (R05225, EC 6.3.5.10). Catalysed by adenosylcobyric acid synthase: NMSP_0175.
3. Adenosyl cobyrinate hexaamide <=> Adenosyl cobinamide. ATP + Adenosyl cobyrinate hexaamide + (R)-1-Aminopropan-2-ol <=> ADP + Orthophosphate + Adenosyl cobinamide (R07302, EC 6.3.1.10). Catalysed by adenosylcobinamide-phosphate synthase: NMSP_0176.
4. Adenosyl cobinamide <=> Adenosyl cobinamide phosphate. Reaction R05221 or R06558. No gene is listed for this step.
  Alternative to steps 3-4: Adenosyl cobyrinate hexaamide <=> Adenosyl cobinamide phosphate. Adenosyl cobyrinate hexaamide + D-1-Aminopropan-2-ol O-phosphate + ATP <=> Adenosyl cobinamide phosphate + ADP + Orthophosphate (R06529, EC 6.3.1.10). Catalysed by adenosylcobinamide-phosphate synthase: NMSP_0176.
5. Adenosyl cobinamide phosphate <=> Adenosine-GDP-cobinamide. Adenosyl cobinamide phosphate + GTP <=> Adenosine-GDP-cobinamide + Diphosphate (R05222, EC 2.7.7.62). Catalysed by adenosylcobinamide-phosphate guanylyltransferase: cobY (NMSP_0178).
6. New starting compound: Dimethylbenzimidazole <=> N1-(5-Phospho-alpha-D-ribosyl)-5,6-dimethylbenzimidazole. Reaction R04148. No gene is listed for this step.
7. N1-(5-Phospho-alpha-D-ribosyl)-5,6-dimethylbenzimidazole <=> alpha-Ribazole. Reaction R04594. No gene is listed for this step.
8. Adenosine-GDP-cobinamide + alpha-Ribazole <=> Cobamide coenzyme. Cobamide coenzyme + GMP <=> Adenosine-GDP-cobinamide + alpha-Ribazole (R05223, EC 2.7.8.26). Catalysed by adenosylcobinamide-GDP ribazoletransferase: NMSP_0177.

## Cobalamin biosynthesis, aerobic, uroporphyrinogen III => precorrin 2 => cobyrinate a,c-diamide (module M00925, partly present)
1. Uroporphyrinogen III <=> Precorrin 2. Reaction R03194 (cobA_2), as in step 1 of module M00924.
2. Precorrin 2 <=> Precorrin 3A. S-Adenosyl-L-methionine + Precorrin 2 <=> S-Adenosyl-L-homocysteine + Precorrin 3A + H+ (R03948, EC 2.1.1.130). Catalysed by precorrin-2/cobalt-factor-2 C20-methyltransferase: NMSP_0061.
3. Precorrin 3A <=> Precorrin 3B. Reaction R05217. No gene is listed for this step.
4. Precorrin 3B <=> Precorrin 4. S-Adenosyl-L-methionine + Precorrin 3B <=> S-Adenosyl-L-homocysteine + Precorrin 4 (R05180, EC 2.1.1.131). Catalysed by precorrin-3B C17-methyltransferase / cobalt-factor III methyltransferase: cobA_3.
5. Precorrin 4 <=> Precorrin 5. S-Adenosyl-L-methionine + Precorrin 4 <=> S-Adenosyl-L-homocysteine + Precorrin 5 (R05181, EC 2.1.1.133). Catalysed by precorrin-4/cobalt-precorrin-4 C11-methyltransferase: cobA_1.
6. Precorrin 5 <=> Precorrin 6X. Reaction R05219. No gene is listed for this step.
7. Precorrin 6X <=> Precorrin 6Y. Reaction R05150. No gene is listed for this step.
8. Precorrin 6Y <=> Precorrin 8X. Reaction R05149. No gene is listed for this step.
9. Precorrin 8X <=> Hydrogenobyrinate (R05177, EC 5.4.99.61). Catalysed by precorrin-8X/cobalt-precorrin-8 methylmutase: NMSP_0084.
10. Hydrogenobyrinate <=> Hydrogenobyrinate a,c diamide. Hydrogenobyrinate + 2 L-Glutamine + 2 ATP + 2 H2O <=> Hydrogenobyrinate a,c diamide + 2 Orthophosphate + 2 L-Glutamate + 2 ADP (R05224, EC 6.3.5.9). Catalysed by cobyrinic acid a,c-diamide synthase: NMSP_0082.
11. Hydrogenobyrinate a,c diamide <=> Cob(II)yrinate a,c diamide. Reaction R05227. No gene is listed for this step.

## Tryptophan biosynthesis, chorismate => tryptophan (module M00023, partly present)
1. Chorismate <=> Anthranilate. Chorismate + Ammonia <=> Anthranilate + Pyruvate + H2O (R00985, EC 4.1.3.27). Catalysed by anthranilate synthase component I: trpE (NMSP_0889); anthranilate synthase component II: trpG (NMSP_0888). Alternatively: Chorismate + L-Glutamine <=> Anthranilate + Pyruvate + L-Glutamate (R00986, EC 4.1.3.27). Catalysed by anthranilate synthase component I: trpE; anthranilate synthase component II: trpG.
2. Anthranilate <=> N-(5-Phospho-D-ribosyl)anthranilate. N-(5-Phospho-D-ribosyl)anthranilate + Diphosphate <=> Anthranilate + 5-Phospho-alpha-D-ribose 1-diphosphate (R01073, EC 2.4.2.18). Catalysed by anthranilate phosphoribosyltransferase: trpD (NMSP_0887).
3. N-(5-Phospho-D-ribosyl)anthranilate <=> 1-(2-Carboxyphenylamino)-1-deoxy-D-ribulose 5-phosphate. Reaction R03509. No gene is listed for this step.
4. 1-(2-Carboxyphenylamino)-1-deoxy-D-ribulose 5-phosphate <=> Indoleglycerol phosphate. 1-(2-Carboxyphenylamino)-1-deoxy-D-ribulose 5-phosphate <=> Indoleglycerol phosphate + CO2 + H2O (R03508, EC 4.1.1.48). Catalysed by indole-3-glycerol phosphate synthase: trpC (NMSP_0886).
5. Indoleglycerol phosphate <=> L-Tryptophan. L-Serine + Indoleglycerol phosphate <=> L-Tryptophan + D-Glyceraldehyde 3-phosphate + H2O (R02722, EC 4.2.1.20). Catalysed by tryptophan synthase alpha chain: trpA (NMSP_0913); tryptophan synthase beta chain: trpB1 (NMSP_0885).

## De novo pyrimidine biosynthesis, glutamine (+ PRPP) => UMP (module M00051, partly present)
1. L-Glutamine <=> Carbamoyl phosphate. 2 ATP + L-Glutamine + HCO3- + H2O <=> 2 ADP + Orthophosphate + L-Glutamate + Carbamoyl phosphate (R00575, EC 6.3.5.5). Catalysed by carbamoyl-phosphate synthase large subunit: pycA_1 (NMSP_0537); carbamoyl-phosphate synthase small subunit: guaAA_3 (NMSP_0536).
2. Carbamoyl phosphate <=> N-Carbamoyl-L-aspartate. Carbamoyl phosphate + L-Aspartate <=> Orthophosphate + N-Carbamoyl-L-aspartate (R01397, EC 2.1.3.2). Catalysed by aspartate carbamoyltransferase catalytic subunit: pyrB (NMSP_1601); aspartate carbamoyltransferase regulatory subunit: pyrI (NMSP_1602).
3. N-Carbamoyl-L-aspartate <=> (S)-Dihydroorotate. Reaction R01993. No gene is listed for this step.
4. (S)-Dihydroorotate <=> Orotate. (S)-Dihydroorotate + NAD+ <=> Orotate + H+ + NADH (R01869, EC 1.3.1.14). Catalysed by dihydroorotate dehydrogenase electron transfer subunit: shyC (NMSP_0356); dihydroorotate dehydrogenase (NAD+) catalytic subunit: NMSP_0355.
5. Orotate + 5-Phospho-alpha-D-ribose 1-diphosphate <=> Orotidine 5'-phosphate. Orotidine 5'-phosphate + Diphosphate <=> Orotate + 5-Phospho-alpha-D-ribose 1-diphosphate (R01870, EC 2.4.2.10). Catalysed by orotate phosphoribosyltransferase: pyrE (NMSP_1419).
6. Orotidine 5'-phosphate <=> UMP. Orotidine 5'-phosphate <=> UMP + CO2 (R00965, EC 4.1.1.23). Catalysed by orotidine-5'-phosphate decarboxylase: pyrF (NMSP_0327).

## Riboflavin biosynthesis, fungi, GTP => riboflavin/FMN/FAD (module M00911, partly present)
1. GTP <=> 2,5-Diamino-6-(5-phospho-D-ribosylamino)pyrimidin-4(3H)-one. Reaction R00425. No gene is listed for this step.
2. 2,5-Diamino-6-(5-phospho-D-ribosylamino)pyrimidin-4(3H)-one => 2,5-Diamino-6-(5-phospho-D-ribitylamino)pyrimidin-4(3H)-one. 2,5-Diamino-6-(5-phospho-D-ribosylamino)pyrimidin-4(3H)-one + NADH + H+ <=> 2,5-Diamino-6-(5-phospho-D-ribitylamino)pyrimidin-4(3H)-one + NAD+ (R09375, EC 1.1.1.302). Catalysed by 2,5-diamino-6-(ribosylamino)-4(3H)-pyrimidinone 5'-phosphate reductase: arfC (NMSP_1553). Alternatively: 2,5-Diamino-6-(5-phospho-D-ribosylamino)pyrimidin-4(3H)-one + NADPH + H+ <=> 2,5-Diamino-6-(5-phospho-D-ribitylamino)pyrimidin-4(3H)-one + NADP+ (R09376, EC 1.1.1.302). Catalysed by 2,5-diamino-6-(ribosylamino)-4(3H)-pyrimidinone 5'-phosphate reductase: arfC.
3. 2,5-Diamino-6-(5-phospho-D-ribitylamino)pyrimidin-4(3H)-one <=> 5-Amino-6-(5'-phospho-D-ribitylamino)uracil. Reaction R09377. No gene is listed for this step.
4. 5-Amino-6-(5'-phospho-D-ribitylamino)uracil <=> 5-Amino-6-(1-D-ribitylamino)uracil. Reaction R07280. No gene is listed for this step.
5. New starting compound: D-Ribulose 5-phosphate <=> L-3,4-Dihydroxybutan-2-one 4-phosphate. D-Ribulose 5-phosphate <=> L-3,4-Dihydroxybutan-2-one 4-phosphate + Formate (R07281, EC 4.1.99.12). Catalysed by 3,4-dihydroxy 2-butanone 4-phosphate synthase: ribB (NMSP_1557).
6. 5-Amino-6-(1-D-ribitylamino)uracil + L-3,4-Dihydroxybutan-2-one 4-phosphate <=> 6,7-Dimethyl-8-(D-ribityl)lumazine. 5-Amino-6-(1-D-ribitylamino)uracil + L-3,4-Dihydroxybutan-2-one 4-phosphate <=> 6,7-Dimethyl-8-(D-ribityl)lumazine + 2 H2O + Orthophosphate (R04457, EC 2.5.1.78). Catalysed by 6,7-dimethyl-8-ribityllumazine synthase: ribH (NMSP_1556).
7. 6,7-Dimethyl-8-(D-ribityl)lumazine <=> Riboflavin. 2 6,7-Dimethyl-8-(D-ribityl)lumazine <=> Riboflavin + 5-Amino-6-(1-D-ribitylamino)uracil (R00066, EC 2.5.1.9). Catalysed by riboflavin synthase: NMSP_1558.
8. Riboflavin <=> FMN. Reaction R00549. No gene is listed for this step.
9. FMN <=> FAD. ATP + FMN <=> Diphosphate + FAD (R00161, EC 2.7.7.2). Catalysed by FAD synthetase: ribL (NMSP_0390).

## Shikimate pathway, phosphoenolpyruvate + erythrose-4P => chorismate (module M00022, partly present)
1. Phosphoenolpyruvate + D-Erythrose 4-phosphate <=> 2-Dehydro-3-deoxy-D-arabino-heptonate 7-phosphate. Reaction R01826. No gene is listed for this step.
2. 2-Dehydro-3-deoxy-D-arabino-heptonate 7-phosphate <=> 3-Dehydroquinate. Reaction R03083. No gene is listed for this step.
3. 3-Dehydroquinate <=> 3-Dehydroshikimate. 3-Dehydroquinate <=> 3-Dehydroshikimate + H2O (R03084, EC 4.2.1.10). Catalysed by 3-dehydroquinate dehydratase I: aroD (NMSP_1120).
4. 3-Dehydroshikimate <=> Shikimate. Reaction R02413. No gene is listed for this step.
5. Shikimate <=> Shikimate 3-phosphate. ATP + Shikimate <=> ADP + Shikimate 3-phosphate (R02412, EC 2.7.1.71). Catalysed by shikimate kinase: aroK (NMSP_1122).
6. Shikimate 3-phosphate <=> 5-O-(1-Carboxyvinyl)-3-phosphoshikimate. Phosphoenolpyruvate + Shikimate 3-phosphate <=> Orthophosphate + 5-O-(1-Carboxyvinyl)-3-phosphoshikimate (R03460, EC 2.5.1.19). Catalysed by 3-phosphoshikimate 1-carboxyvinyltransferase: NMSP_1123.
7. 5-O-(1-Carboxyvinyl)-3-phosphoshikimate <=> Chorismate. 5-O-(1-Carboxyvinyl)-3-phosphoshikimate <=> Chorismate + Orthophosphate (R01714, EC 4.2.3.5). Catalysed by chorismate synthase: NMSP_1124.

## Guanine ribonucleotide biosynthesis, IMP => GDP,GTP (module M00050, partly present)
1. IMP <=> Xanthosine 5'-phosphate. IMP + NAD+ + H2O <=> Xanthosine 5'-phosphate + NADH + H+ (R01130, EC 1.1.1.205). Catalysed by IMP dehydrogenase: guaB_1 (NMSP_0190).
2. Xanthosine 5'-phosphate <=> GMP. ATP + Xanthosine 5'-phosphate + Ammonia <=> AMP + Diphosphate + GMP (R01230, EC 6.3.5.2). Catalysed by GMP synthase (glutamine-hydrolysing): guaAA_1 (NMSP_0070), guaAB (NMSP_0186). Alternatively: ATP + Xanthosine 5'-phosphate + L-Glutamine + H2O <=> AMP + Diphosphate + GMP + L-Glutamate (R01231, EC 6.3.5.2). Catalysed by GMP synthase (glutamine-hydrolysing): guaAA_1, guaAB.
3. GMP <=> GDP. Reaction R00332. No gene is listed for this step.
4. GDP <=> GTP. ATP + GDP <=> ADP + GTP (R00330, EC 2.7.4.6). Catalysed by nucleoside-diphosphate kinase: ndk.

## Ornithine biosynthesis, mediated by LysW, glutamate => ornithine (module M00763, partly present)
1. L-Glutamate <=> LysW-L-glutamate. Reaction R10929. No gene is listed for this step.
2. LysW-L-glutamate <=> LysW-L-glutamyl 5-phosphate. LysW-L-glutamate + ATP <=> LysW-L-glutamyl 5-phosphate + ADP (R10930, EC 2.7.2.19). Catalysed by [amino group carrier protein]-L-2-aminoadipate/L-glutamate 6-kinase: argB.
3. LysW-L-glutamyl 5-phosphate <=> LysW-L-glutamate 5-semialdehyde. LysW-L-glutamyl 5-phosphate + NADPH + H+ <=> LysW-L-glutamate 5-semialdehyde + NADP+ + Orthophosphate (R10931, EC 1.2.1.106). Catalysed by [amino group carrier protein]-6-phospho-L-2-aminoadipate/5-phospho-L-glutamate reductase: NMSP_0399.
4. LysW-L-glutamate 5-semialdehyde <=> LysW-L-ornithine. LysW-L-glutamate 5-semialdehyde + L-Glutamate <=> LysW-L-ornithine + 2-Oxoglutarate (R10932, EC 2.6.1.-). Catalysed by [amino-group carrier protein]-gamma-(L-lysyl/L-ornithyl)-L-glutamate aminotransferase: hemL_1.
5. LysW-L-ornithine <=> L-Ornithine. LysW-L-ornithine + H2O <=> L-Ornithine + alpha-Aminoadipate carrier protein LysW (R10933, EC 3.5.1.132). Catalysed by [amino group carrier protein]-lysine/ornithine hydrolase: NMSP_0392.
